KB18 (AGStecher/OMM12-Resource): L-methionine degradation II
Organism: Acutalibacter muris
4 reactions and 2 genes.

1. L-methionine methanethiol-lyase (deaminating;2-oxobutanoate-forming) (rxn00456_c0), EC 4.4.1.11
   H2O + L-Methionine → NH3 + MTTL + 2-Oxobutyrate  (cytosol)
   Genes: QQR29007_1 or QQR29623_1

2. Selenomethionine methanethiol-lyase (deaminating) (rxn03263_c0), EC 4.4.1.11
   H2O + Selenomethionine ⇌ NH3 + 2-Oxobutyrate + Methaneselenol  (cytosol)
   Genes: QQR29007_1 or QQR29623_1

3. L-methionine methanethiol-lyase (rxn14359_c0), EC 4.4.1.11
   L-Methionine ⇌ MTTL + 2-Aminobut-2-enoate  (cytosol)
   Genes: QQR29007_1 or QQR29623_1

4. 2-Aminobut-2-enoate aminohydrolase (spontaneous) (rxn14167_c0), EC 4.4.1.2
   H2O + 2-Aminobut-2-enoate → NH3 + 2-Oxobutyrate  (cytosol)
   Genes: QQR29007_1 or QQR29623_1